lane121s003978_shovill (franciscozorrilla/soil_auxo): Alternate Carbon Metabolism
Organism: an organism or community that the file does not name
80 reactions and 55 genes.
The model file names no subsystems; reactions are grouped by the subsystem or pathway that their identifiers have in BiGG, VMH, KEGG or MetaCyc, so a group may be only a fragment of its pathway.

reaction | equation | compartment | EC | gene rule | PMID
2DGLCNRx: 2-dehydro-D-gluconate reductase (NADH) | 2-Dehydro-D-gluconate + H+ + NADH => D-Gluconate + NAD+ | cytosol | - | contig00017_9 | -
5DKGR: 5-keto-D-gluconate 5-reductase | D-Gluconate + NAD+ <=> 5-Dehydro-D-gluconate + H+ + NADH | cytosol | - | - | -
IDOND: L-idonate 5-dehydrogenase | 5-Dehydro-D-gluconate + H+ + NADH <=> L-Idonate + NAD+ | cytosol | 1.1.1.264, 1.1.1.366 | - | -
2DGLCNRy: 2-dehydro-D-gluconate reductase (NADPH) | 2-Dehydro-D-gluconate + H+ + NADPH => D-Gluconate + NADP+ | cytosol | 1.1.1.215 | contig00017_9 | -
AAMYL: Alpha-amylase | 1,4-alpha-D-glucan => Maltohexaose | cytosol | - | contig00001_124 | -
MLTG4: Maltodextrin glucosidase (maltohexaose) | H2O + Maltohexaose => D-Glucose + Maltopentaose | cytosol | 3.2.1.20 | contig00001_648 or contig00001_649 | -
XYLI2: Xylose isomerase | D-Glucose <=> D-Fructose | cytosol | 5.3.1.5 | - | -
MLTG3: Maltodextrin glucosidase (maltopentaose) | H2O + Maltopentaose => D-Glucose + Maltotetraose | cytosol | 3.2.1.20, 3.2.1.74 | contig00001_648 or contig00001_649 | -
MLTG2: Maltodextrin glucosidase (maltotetraose) | H2O + Maltotetraose => D-Glucose + Maltotriose | cytosol | - | contig00001_648 or contig00001_649 | -
MLTG1: Maltodextrin glucosidase (maltotriose) | H2O + Maltotriose => D-Glucose + Maltose | cytosol | 3.2.1.20 | contig00001_648 or contig00001_649 | -
MLTP3: Maltodextrin phosphorylase (maltoheptaose) | Maltoheptaose + Phosphate <=> D-Glucose 1-phosphate + Maltohexaose | cytosol | 2.4.1.1 | - | -
PGMT: Phosphoglucomutase | D-Glucose 1-phosphate <=> D-Glucose 6-phosphate | cytosol | 5.4.2.2, 5.4.2.5, 5.4.2.8 | contig00021_5 | -
AAMYLpp: Alpha-amylase (periplasm) | 1,4-alpha-D-glucan => Maltohexaose | periplasm | - | contig00003_278 | -
AB6PGH: Arbutin 6-phosphate glucohydrolase | Arbutin 6-phosphate + H2O => D-Glucose 6-phosphate + Hydroquinone | cytosol | 3.2.1.86 | contig00007_60 or contig00011_154 | -
ACACCT: Acetyl-CoA:acetoacetyl-CoA transferase | Acetoacetate + Acetyl-CoA => Acetoacetyl-CoA + Acetate | cytosol | 2.8.3.8, 2.8.3.9 | contig00006_176 | -
ACM6PH: N-acetylmuramate 6-phosphate hydrolase | N-acetylmuramate 6-phosphate + H2O => N-Acetyl-D-glucosamine 6-phosphate + D-Lactate | cytosol | 4.2.1.126 | contig00001_194 | -
AGDC: N-acetylglucosamine-6-phosphate deacetylase | N-Acetyl-D-glucosamine 6-phosphate + H2O => Acetate + D-Glucosamine 6-phosphate | cytosol | 3.5.1.25 | contig00001_693 | -
G6PDA: Glucosamine-6-phosphate deaminase | D-Glucosamine 6-phosphate + H2O => D-Fructose 6-phosphate + Ammonium | cytosol | 3.5.99.6 | contig00001_692 or contig00009_76 | -
F6PP: D-fructose 6-phosphate phosphatase | D-Fructose 6-phosphate + H2O => D-Fructose + Phosphate | cytosol | - | contig00001_690 or contig00021_66 | -
M1PD: Mannitol-1-phosphate 5-dehydrogenase | D-Mannitol 1-phosphate + NAD+ <=> D-Fructose 6-phosphate + H+ + NADH | cytosol | 1.1.1.17 | - | -
ADNUC: Adenosine hydrolase | Adenosine + H2O => Adenine + D-Ribose | cytosol | 3.2.2.1, 3.2.2.7, 3.2.2.8 | contig00001_171 or contig00006_272 or contig00007_209 | -
RBK: Ribokinase | ATP + D-Ribose => ADP + H+ + Alpha-D-Ribose 5-phosphate | cytosol | 2.7.1.15 | contig00010_57 | -
PPM: Phosphopentomutase | Alpha-D-Ribose 1-phosphate <=> Alpha-D-Ribose 5-phosphate | cytosol | 5.4.2.2, 5.4.2.7 | contig00001_727 | -
R5PP: Ribose 5-phosphate phosphatase | H2O + Alpha-D-Ribose 5-phosphate => Phosphate + D-Ribose | cytosol | - | contig00001_690 or contig00021_66 | -
ALCD19: Alcohol dehydrogenase (glycerol) | D-Glyceraldehyde + H+ + NADH <=> Glycerol + NAD+ | cytosol | 1.1.1.21, 1.1.1.72 | contig00001_347 | -
GLYK: Glycerol kinase | ATP + Glycerol => ADP + Glycerol 3-phosphate + H+ | cytosol | 2.7.1.30 | contig00003_152 | -
G3PT: Glycerol-3-phosphatase | Glycerol 3-phosphate + H2O => Glycerol + Phosphate | cytosol | 3.1.3.2, 3.1.3.21 | contig00001_690 or contig00021_66 | -
ALDD19xr: Aldehyde dehydrogenase (phenylacetaldehyde, NAD) | H2O + NAD+ + Phenylacetaldehyde <=> 2 H+ + NADH + Phenylacetic acid | cytosol | 1.2.1.39, 1.2.1.5 | - | -
PACCOAL: Phenylacetate-CoA ligase | ATP + CoA + Phenylacetic acid => AMP + Phenylacetyl-CoA + Diphosphate | cytosol | 6.2.1.30 | - | -
ALDD4: Aldehyde dehydrogenase (butanal, NAD) | Butanal + H2O + NAD+ => Butyrate (n-C4:0) + 2 H+ + NADH | cytosol | - | contig00001_174 | -
BUTCT: Acetyl-CoA:butyrate-CoA transferase | Acetyl-CoA + Butyrate (n-C4:0) => Acetate + Butanoyl-CoA | cytosol | 2.8.3.8 | contig00006_176 | -
ALLTAMH: Allantoate amidohydrolase | Allantoate + 2 H2O + 2 H+ => CO2 + 2 Ammonium + (-)-Ureidoglycolate | cytosol | 3.5.3.9 | - | -
BGLA1: 6-phospho-beta-glucosidase | 6-Phospho-beta-D-glucosyl-(1,4)-D-glucose + H2O => D-Glucose 6-phosphate + D-Glucose | cytosol | - | contig00007_60 or contig00011_154 | -
CDGUNPD: 3,5-cyclic-nucleotide phosphodiesterase | Cyclic diguanosine monophosphate + H2O => 5-Phosphoguanylyl(3->5)guanosine + H+ | cytosol | - | contig00003_115 or contig00005_147 or contig00009_126 or contig00023_11 or contig00023_59 | -
CYTDH: Cytidine hydrolase | Cytidine + H2O => Cytosine + D-Ribose | cytosol | 3.2.2.3, 3.2.2.8 | contig00001_171 or contig00006_272 or contig00007_209 | -
DKGLCNR1: 2,5-diketo-D-gluconate reductase | 2,5-diketo-D-gluconate + H+ + NADPH => 2-Dehydro-L-gulonate + NADP+ | cytosol | - | - | -
2DGULRGx: 2-Dehydro-L-gulonate reductase to gluconate (NADH) | 2-Dehydro-L-gulonate + H+ + NADH => D-Gluconate + NAD+ | cytosol | - | contig00017_9 | -
2DGULRGy: 2-Dehydro-L-gulonate reductase to gluconate (NADPH) | 2-Dehydro-L-gulonate + H+ + NADPH => D-Gluconate + NADP+ | cytosol | - | contig00017_9 | -
2DGULRx: 2-dehydro-L-gulonate reductase (NADH) | 2-Dehydro-L-gulonate + H+ + NADH => L-Idonate + NAD+ | cytosol | - | contig00017_9 | -
2DGULRy: 2-dehydro-L-gulonate reductase (NADPH) | 2-Dehydro-L-gulonate + H+ + NADPH => L-Idonate + NADP+ | cytosol | - | contig00017_9 | -
DKGLCNR2x: 2,5-diketo-D-gluconate reductase (NADH) | 2,5-diketo-D-gluconate + H+ + NADH => 5-Dehydro-D-gluconate + NAD+ | cytosol | - | contig00017_9 | -
DKGLCNR2y: 2,5-diketo-D-gluconate reductase (NADPH) | 2,5-diketo-D-gluconate + H+ + NADPH => 5-Dehydro-D-gluconate + NADP+ | cytosol | 1.1.1.215 | contig00017_9 | -
DRBK: Deoxyribokinase | ATP + Deoxyribose => 2-Deoxy-D-ribose 5-phosphate + ADP + H+ | cytosol | 2.7.1.15 | contig00010_57 | -
DRPA: Deoxyribose-phosphate aldolase | 2-Deoxy-D-ribose 5-phosphate => Acetaldehyde + Glyceraldehyde 3-phosphate | cytosol | 4.1.2.4 | contig00004_11 | -
ALDD2x: Aldehyde dehydrogenase (acetaldehyde, NAD) | Acetaldehyde + H2O + NAD+ => Acetate + 2 H+ + NADH | cytosol | 1.2.1.3, 1.2.1.5 | contig00001_174 or contig00003_22 | -
TGBPA: Tagatose-bisphosphate aldolase | D-Tagatose 1,6-biphosphate <=> Dihydroxyacetone phosphate + Glyceraldehyde 3-phosphate | cytosol | 4.1.2.40 | - | -
ALKP: Alkaline phosphatase | Dihydroxyacetone phosphate + H2O => Dihydroxyacetone + Phosphate | cytosol | 3.1.3.1, 3.1.3.2 | contig00001_10 or contig00015_74 | -
DHAPT: Dihydroxyacetone phosphotransferase | Dihydroxyacetone + Phosphoenolpyruvate => Dihydroxyacetone phosphate + Pyruvate | cytosol | 2.7.1.121 | contig00003_112 | -
FCLPA: L-fuculose 1-phosphate aldolase | L-Fuculose 1-phosphate <=> Dihydroxyacetone phosphate + L-Lactaldehyde | cytosol | 4.1.2.17 | contig00008_125 | -
LCADi: Lactaldehyde dehydrogenase | H2O + L-Lactaldehyde + NAD+ => 2 H+ + L-Lactate + NADH | cytosol | 1.2.1.22 | contig00001_174 | -
LCARS: Lacaldehyde reductase (S-propane-1,2-diol forming) | H+ + L-Lactaldehyde + NADH <=> (S)-Propane-1,2-diol + NAD+ | cytosol | 1.1.1.77 | contig00006_114 | -
PPDD: Propanediol dehydratase | (S)-Propane-1,2-diol => H2O + Propanal | cytosol | 4.2.1.28 | - | -
MCITL2: Methylisocitrate lyase | Methylisocitrate <=> Pyruvate + Succinate | cytosol | 4.1.3.30 | contig00006_220 | -
PPM2: Phosphopentomutase 2 (deoxyribose) | 2-Deoxy-D-ribose 1-phosphate <=> 2-Deoxy-D-ribose 5-phosphate | cytosol | 5.4.2.7 | contig00001_727 | -
FRUK: Fructose-1-phosphate kinase | ATP + D-Fructose 1-phosphate => ADP + D-Fructose 1,6-bisphosphate + H+ | cytosol | 2.7.1.56 | contig00001_345 | -
GALS3: A-galactosidase (melibiose) | H2O + Melibiose => D-Galactose + D-Glucose | cytosol | 3.2.1.22 | contig00001_648 or contig00002_280 | -
GALKr: Galactokinase | ATP + D-Galactose <=> ADP + Alpha-D-Galactose 1-phosphate + H+ | cytosol | 2.7.1.6 | contig00002_277 | -
HADPCOADH3: 3-hydroxyadipyl-CoA dehydrogenase (NAD+) | (3S)-3-Hydroxyadipyl-CoA + NAD+ <=> H+ + NADH + 3-Oxoadipyl-CoA | cytosol | 1.1.1.157, 1.1.1.35 | - | -
HPYRRx: Hydroxypyruvate reductase (NADH) | H+ + Hydroxypyruvate + NADH => (R)-Glycerate + NAD+ | cytosol | 1.1.1.26, 1.1.1.29, 1.1.1.81 | contig00017_9 | -
TRSARr: Tartronate semialdehyde reductase | 2-Hydroxy-3-oxopropanoate + H+ + NADH <=> (R)-Glycerate + NAD+ | cytosol | 1.1.1.60 | contig00006_222 | -
HPYRRy: Hydroxypyruvate reductase (NADPH) | H+ + Hydroxypyruvate + NADPH => (R)-Glycerate + NADP+ | cytosol | 1.1.1.79, 1.1.1.81 | contig00017_9 | -
HXCT: Acetyl-CoA:hexanoate-CoA transferase | Acetyl-CoA + Hexanoate (n-C6:0) => Acetate + Hexanoyl-CoA (n-C6:0CoA) | cytosol | 2.8.3.8 | contig00006_176 | -
INOSTO: Myo-Inositol:oxygen oxidoreductase | Myo-Inositol + O2 <=> D-Glucuronate + H2O + H+ | cytosol | 1.13.99.1 | - | -
LACZpp: B-galactosidase | H2O + Lactose => D-Galactose + D-Glucose | periplasm | 3.2.1.108, 3.2.1.23 | - | -
MLTG5: Maltodextrin glucosidase (maltoheptaose) | H2O + Maltoheptaose => D-Glucose + Maltohexaose | cytosol | 3.2.1.20 | contig00001_648 or contig00001_649 | -
MMCD: Methylmalonyl-CoA decarboxylase | H+ + (S)-Methylmalonyl-CoA => CO2 + Propanoyl-CoA | cytosol | 4.1.1.41, 4.1.1.9 | - | -
MCITS: 2-methylcitrate synthase | H2O + Oxaloacetate + Propanoyl-CoA => 2-Methylcitrate + CoA + H+ | cytosol | 2.3.3.5 | contig00006_218 | -
PTA2: Phosphate acetyltransferase | Phosphate + Propanoyl-CoA => CoA + Propanoyl phosphate | cytosol | 2.3.1.222, 2.3.1.8 | contig00013_112 | -
PPAKr: Propionate kinase | ADP + Propanoyl phosphate <=> ATP + Propionate (n-C3:0) | cytosol | 2.7.2.15 | contig00005_194 | -
ACCOAL: Acetate-CoA ligase (ADP-forming) | ATP + CoA + Propionate (n-C3:0) => ADP + Phosphate + Propanoyl-CoA | cytosol | 6.2.1.13 | contig00002_314 | -
OBTFL: 2-Oxobutanoate formate lyase | 2-Oxobutanoate + CoA => Formate + Propanoyl-CoA | cytosol | 2.3.1.54 | contig00008_28 | -
PFK_2: Phosphofructokinase | ATP + D-Tagatose 6-phosphate => ADP + H+ + D-Tagatose 1,6-biphosphate | cytosol | 2.7.1.11, 2.7.1.144, 2.7.1.56 | contig00005_157 | -
PMANM: Phosphomannomutase | D-Mannose 1-phosphate <=> D-Mannose 6-phosphate | cytosol | 5.4.2.8 | contig00017_25 | -
MN6PP: Mannose 6-phosphate phosphatase | H2O + D-Mannose 6-phosphate => D-Mannose + Phosphate | cytosol | - | contig00001_690 or contig00021_66 | -
SUCR: Sucrose hydrolyzing enzyme | H2O + Sucrose => D-Fructose + D-Glucose | cytosol | 2.4.1.10, 2.4.1.4, 2.4.1.9, 3.2.1.10, 3.2.1.20, 3.2.1.26, 3.2.1.48 | contig00001_649 | -
TRE6PH: Trehalose-6-phosphate hydrolase | H2O + Alpha,alpha'-Trehalose 6-phosphate => D-Glucose 6-phosphate + D-Glucose | cytosol | 3.2.1.122, 3.2.1.93 | contig00010_81 | -
UDPG4E: UDPglucose 4-epimerase | UDPglucose <=> UDPgalactose | cytosol | 5.1.3.2 | contig00001_328 or contig00001_383 or contig00008_32 or contig00013_45 or contig00013_69 or contig00022_36 | -
URIH: Uridine hydrolase | H2O + Uridine => D-Ribose + Uracil | cytosol | 3.2.2.3 | contig00001_171 or contig00006_272 or contig00007_209 | -
XYLI1: Xylose isomerase | D-Xylose <=> D-Xylulose | cytosol | 5.3.1.5 | - | -
XYLK: Xylulokinase | ATP + D-Xylulose => ADP + H+ + D-Xylulose 5-phosphate | cytosol | 2.7.1.17 | contig00007_135 | -